Arginine and proline metabolism in Cryptobacterium sp. CAG:338
Subsystem of 1262868.0 (lanl/friendlyNets), a genome-scale metabolic model of Cryptobacterium sp. CAG:338. It holds 16 reactions and 10 genes.
The model file names no subsystems; reactions are grouped by the subsystem or pathway that their identifiers have in BiGG, VMH, KEGG or MetaCyc, so a group may be only a fragment of its pathway.

- 2-Oxoglutarate + N-Acetylornithine <=> 2-Acetamido-5-oxopentanoate + L-Glutamate in the cytosol. N2-Acetyl-L-ornithine:2-oxoglutarate aminotransferase (EC 2.6.1.11), encoded by CDD78340.1.
- L-Glutamate + ATP => L-Glutamyl 5-phosphate + ADP in the cytosol. ATP:L-glutamate 5-phosphotransferase (EC 2.7.2.11), encoded by CDD76089.1.
- NADPH + H+ + L-Glutamyl 5-phosphate => L-Glutamate5-semialdehyde + NADP + Phosphate in the cytosol. L-glutamate-5-semialdehyde:NADP+ 5-oxidoreductase (phosphorylating) (EC 1.2.1.41), encoded by CDD76087.1.
- L-Glutamate5-semialdehyde => H2O + H+ + 1-Pyrroline-5-carboxylate in the cytosol. L-glutamate 5-semialdehyde dehydratase (spontaneous), no gene assigned.
- NADP + L-Proline <=> 1-Pyrroline-5-carboxylate + NADPH + 2 H+ in the cytosol. L-Proline:NADP+ 5-oxidoreductase (EC 1.5.1.2), encoded by CDD75502.1.
- NAD + L-Proline <=> NADH + 2 H+ + 1-Pyrroline-5-carboxylate in the cytosol. L-Proline:NAD+ 5-oxidoreductase (EC 1.5.1.2), encoded by CDD75502.1.
- Acetyl-CoA + L-Glutamate => N-Acetyl-L-glutamate + CoA + H+ in the cytosol. Acetyl-CoA:L-glutamate N-acetyltransferase (EC 2.3.1.1), encoded by CDD78338.1 or CDD77211.1.
- N-Acetylornithine + L-Glutamate <=> Ornithine + N-Acetyl-L-glutamate in the cytosol. N2-Acetyl-L-ornithine:L-glutamate N-acetyltransferase (EC 2.3.1.35), encoded by CDD78338.1.
- Ornithine + Carbamoylphosphate => Phosphate + H+ + Citrulline in the cytosol. Carbamoyl-phosphate:L-ornithine carbamoyltransferase (EC 2.1.3.3), encoded by CDD78050.1.
- Ornithine + H+ => CO2 + Putrescine in the cytosol. L-ornithine carboxy-lyase (putrescine-forming) (EC 4.1.1.17), no gene assigned.
- NADPH + H+ + Putrescine + L-Aspartate4-semialdehyde => H2O + NADP + (2S)-2-amino-5-[(3-aminopropyl)amino]pentanoate in the cytosol. carboxyspermidine:NADP+ oxidoreductase (EC 1.5.1.-, 1.5.1.43), no gene assigned.
- (2S)-2-amino-5-[(3-aminopropyl)amino]pentanoate + H+ => CO2 + Spermidine in the cytosol. carboxyspermidine carboxy-lyase (spermidine-forming) (EC 4.1.1.-, 4.1.1.96), no gene assigned.
- ATP + N-Acetyl-L-glutamate <=> n-acetylglutamyl-phosphate + ADP in the cytosol. ATP:N-acetyl-L-glutamate 5-phosphotransferase (EC 2.7.2.8), encoded by CDD78339.1.
- NADPH + H+ + n-acetylglutamyl-phosphate => NADP + Phosphate + 2-Acetamido-5-oxopentanoate in the cytosol. N-acetyl-L-glutamate-5-semialdehyde:NADP+ 5-oxidoreductase (phosphrylating) (EC 1.2.1.38), encoded by CDD78337.1.
- 4-Aminobutanal + H2O + NADP => GABA + NADPH + 2 H+ in the cytosol. 4-Aminobutyraldehyde:NAD+ oxidoreductase (EC 1.2.1.3), encoded by CDD76149.1.
- H2O + NAD + 4-Aminobutanal => NADH + 2 H+ + GABA in the cytosol. 4-aminobutanal:NAD+ 1-oxidoreductase (EC 1.2.1.-, 1.2.1.19, 1.2.1.3), encoded by CDD76149.1.

Genes: CDD76089.1, CDD78338.1, CDD77211.1, CDD78340.1, CDD78339.1, CDD75502.1, CDD76149.1, CDD76087.1, CDD78337.1, CDD78050.1